Tryptophan metabolism in Methanocaldococcus vulcanius (strain ATCC 700851 / DSM 12094 / M7)
Subsystem of Path2Models BMID000000140852, a genome-scale metabolic model of Methanocaldococcus vulcanius (strain ATCC 700851 / DSM 12094 / M7). It holds 1 reaction and 1 gene.
The model assigns no subsystems; reactions are grouped by the KEGG pathway of their KEGG reaction, so a group may be only a fragment of its pathway. Arrows are two-way because the pipeline did not curate directions.

1. Acetyl-CoA:acetyl-CoA C-acetyltransferase, EC 2.3.1.16, 2.3.1.9
   CoA + acetoacetyl-CoA(4-) <=> 2 acetyl-CoA(4-)  (intracellular)
   Genes: METVU_RS02710 [Metvu_0550]